# Nucleotide metabolism - Rhizobium acidisoli
KEGG pathway rad01232
Organism: Rhizobium acidisoli (Prokaryotes > Bacteria > Alphaproteobacteria > Rhizobium)
Derived from the reference map by orthology, which does not show that the pathway is active here.
Class: Pathway map

## Deoxyribonucleotide biosynthesis, ADP/GDP/CDP/UDP => dATP/dGTP/dCTP/dUTP (module M00053, complete in this genome)
1. ADP => dADP. dADP + Thioredoxin disulfide + H2O <=> Thioredoxin + ADP (R02017, EC 1.17.4.1). Catalysed by ribonucleoside-diphosphate reductase alpha chain: CO657_07170, nrdE (CO657_17965); ribonucleoside-diphosphate reductase beta chain: nrdF (CO657_17960).
2. dADP <=> dATP. ATP + dADP <=> ADP + dATP (R01137, EC 2.7.4.6). Catalysed by nucleoside-diphosphate kinase: CO657_05715.
3. New starting compound: GDP => dGDP. dGDP + Thioredoxin disulfide + H2O <=> GDP + Thioredoxin (R02019, EC 1.17.4.1). Catalysed by ribonucleoside-diphosphate reductase alpha chain: CO657_07170, nrdE; ribonucleoside-diphosphate reductase beta chain: nrdF.
4. dGDP <=> dGTP. ATP + dGDP <=> ADP + dGTP (R01857, EC 2.7.4.6). Catalysed by nucleoside-diphosphate kinase: CO657_05715.
5. New starting compound: CDP => dCDP. dCDP + Thioredoxin disulfide + H2O <=> Thioredoxin + CDP (R02024, EC 1.17.4.1). Catalysed by ribonucleoside-diphosphate reductase alpha chain: CO657_07170, nrdE; ribonucleoside-diphosphate reductase beta chain: nrdF.
6. dCDP <=> dCTP. ATP + dCDP <=> ADP + dCTP (R02326, EC 2.7.4.6). Catalysed by nucleoside-diphosphate kinase: CO657_05715.
7. New starting compound: UDP <=> dUDP. dUDP + Thioredoxin disulfide + H2O <=> Thioredoxin + UDP (R02018, EC 1.17.4.1). Catalysed by ribonucleoside-diphosphate reductase alpha chain: CO657_07170, nrdE; ribonucleoside-diphosphate reductase beta chain: nrdF.
8. dUDP <=> dUTP. ATP + dUDP <=> ADP + dUTP (R02331, EC 2.7.4.6). Catalysed by nucleoside-diphosphate kinase: CO657_05715.

## Pyrimidine deoxyribonucleotide biosynthesis, UDP => dTTP (module M00938, complete in this genome)
1. UDP <=> dUDP. Reaction R02018 (CO657_07170, nrdE, nrdF), as in step 7 of module M00053.
2. dUDP <=> dUTP. Reaction R02331 (CO657_05715), as in step 8 of module M00053.
3. dUTP => dUMP. dUTP + H2O <=> dUMP + Diphosphate (R02100, EC 3.6.1.23). Catalysed by dUTP diphosphatase: CO657_22155.
4. dUMP => dTMP. dUMP + 5,10-Methylenetetrahydrofolate <=> Dihydrofolate + dTMP (R02101, EC 2.1.1.45). Catalysed by thymidylate synthase: CO657_12880.
5. dTMP => dTDP. ATP + dTMP <=> ADP + dTDP (R02094, EC 2.7.4.9). Catalysed by dTMP kinase: CO657_09040.
6. dTDP <=> dTTP. ATP + dTDP <=> ADP + dTTP (R02093, EC 2.7.4.6). Catalysed by nucleoside-diphosphate kinase: CO657_05715.

## Guanine ribonucleotide biosynthesis, IMP => GDP,GTP (module M00050, complete in this genome)
1. IMP => Xanthosine 5'-phosphate. IMP + NAD+ + H2O <=> Xanthosine 5'-phosphate + NADH + H+ (R01130, EC 1.1.1.205). Catalysed by IMP dehydrogenase: guaB (CO657_02255).
2. Xanthosine 5'-phosphate => GMP. ATP + Xanthosine 5'-phosphate + Ammonia <=> AMP + Diphosphate + GMP (R01230, EC 6.3.5.2). Catalysed by GMP synthase (glutamine-hydrolysing): CO657_18960, CO657_21675, CO657_21965. Alternatively: ATP + Xanthosine 5'-phosphate + L-Glutamine + H2O <=> AMP + Diphosphate + GMP + L-Glutamate (R01231, EC 6.3.5.2). Catalysed by GMP synthase (glutamine-hydrolysing): CO657_18960, CO657_21675, CO657_21965.
3. GMP <=> GDP. ATP + GMP <=> ADP + GDP (R00332, EC 2.7.4.8). Catalysed by guanylate kinase: CO657_05630.
4. GDP <=> GTP. ATP + GDP <=> ADP + GTP (R00330, EC 2.7.4.6). Catalysed by nucleoside-diphosphate kinase: CO657_05715.

## Pyrimidine ribonucleotide biosynthesis, UMP => UDP/UTP,CDP/CTP (module M00052, complete in this genome)
1. UMP <=> UDP. ATP + UMP <=> ADP + UDP (R00158, EC 2.7.4.22). Catalysed by uridylate kinase: CO657_08080.
2. UDP <=> UTP. ATP + UDP <=> ADP + UTP (R00156, EC 2.7.4.6). Catalysed by nucleoside-diphosphate kinase: CO657_05715.
3. UTP => CTP. ATP + UTP + Ammonia <=> ADP + Orthophosphate + CTP (R00571, EC 6.3.4.2). Catalysed by CTP synthase: CO657_09195. Alternatively: ATP + UTP + L-Glutamine + H2O <=> ADP + Orthophosphate + CTP + L-Glutamate (R00573, EC 6.3.4.2). Catalysed by CTP synthase: CO657_09195.
4. CTP <=> CDP. ATP + CDP <=> ADP + CTP (R00570, EC 2.7.4.6). Catalysed by nucleoside-diphosphate kinase: CO657_05715.

## Adenine ribonucleotide degradation, AMP => Urate (module M00958, complete in this genome)
1. AMP => IMP. Reaction R00181. No gene is listed for this step.
2. IMP => Inosine. IMP + H2O <=> Inosine + Orthophosphate (R01126, EC 3.1.3.5). Catalysed by 5'/3'-nucleotidase: surE (CO657_07595); 5'-nucleotidase / UDP-sugar diphosphatase: CO657_16995.
3. From the substrate of step 1: AMP => Adenosine. AMP + H2O <=> Adenosine + Orthophosphate (R00183, EC 3.1.3.5). Catalysed by 5'/3'-nucleotidase: surE; 5'-nucleotidase / UDP-sugar diphosphatase: CO657_16995.
4. Adenosine => Inosine. Adenosine + H2O <=> Inosine + Ammonia (R01560, EC 3.5.4.4). Catalysed by adenosine deaminase: CO657_21420; purine-nucleoside/S-methyl-5'-thioadenosine phosphorylase / adenosine deaminase: pgeF (CO657_14115).
5. Inosine <=> Hypoxanthine. Inosine + Orthophosphate <=> Hypoxanthine + alpha-D-Ribose 1-phosphate (R01863, EC 2.4.2.1). Catalysed by purine-nucleoside phosphorylase: CO657_21390; purine-nucleoside/S-methyl-5'-thioadenosine phosphorylase / adenosine deaminase: pgeF.
6. Hypoxanthine => Xanthine. Hypoxanthine + NAD+ + H2O <=> Xanthine + NADH + H+ (R01768, EC 1.17.1.4). Catalysed by xanthine dehydrogenase YagR molybdenum-binding subunit: CO657_27925; xanthine dehydrogenase YagS FAD-binding subunit: CO657_27930; xanthine dehydrogenase small subunit: xdhA (CO657_14640); xanthine dehydrogenase large subunit: xdhB (CO657_14645); xanthine dehydrogenase YagT iron-sulfur-binding subunit: CO657_27935.
7. Xanthine => Urate. Xanthine + NAD+ + H2O <=> Urate + NADH + H+ (R02103, EC 1.17.1.4). Catalysed by xanthine dehydrogenase YagR molybdenum-binding subunit: CO657_27925; xanthine dehydrogenase YagS FAD-binding subunit: CO657_27930; xanthine dehydrogenase small subunit: xdhA; xanthine dehydrogenase large subunit: xdhB; xanthine dehydrogenase YagT iron-sulfur-binding subunit: CO657_27935.

## Adenine ribonucleotide biosynthesis, IMP => ADP,ATP (module M00049, complete in this genome)
1. IMP => N6-(1,2-Dicarboxyethyl)-AMP. GTP + IMP + L-Aspartate <=> GDP + Orthophosphate + N6-(1,2-Dicarboxyethyl)-AMP (R01135, EC 6.3.4.4). Catalysed by adenylosuccinate synthase: CO657_15845, CO657_19025.
2. N6-(1,2-Dicarboxyethyl)-AMP => AMP. N6-(1,2-Dicarboxyethyl)-AMP <=> Fumarate + AMP (R01083, EC 4.3.2.2). Catalysed by adenylosuccinate lyase: CO657_09645.
3. AMP <=> ADP. ATP + AMP <=> 2 ADP (R00127, EC 2.7.4.3). Catalysed by adenylate kinase: CO657_06810, CO657_12125.
4. ADP <=> ATP. ATP + NDP <=> ADP + Nucleoside triphosphate (R00331, EC 2.7.4.6). Catalysed by nucleoside-diphosphate kinase: CO657_05715.

## Guanine ribonucleotide degradation, GMP => Urate (module M00959, complete in this genome)
1. GMP => Guanosine. GMP + H2O <=> Guanosine + Orthophosphate (R01227, EC 3.1.3.5). Catalysed by 5'/3'-nucleotidase: surE; 5'-nucleotidase / UDP-sugar diphosphatase: CO657_16995.
2. Guanosine <=> Guanine. Guanosine + Orthophosphate <=> Guanine + alpha-D-Ribose 1-phosphate (R02147, EC 2.4.2.1). Catalysed by purine-nucleoside phosphorylase: CO657_21390; purine-nucleoside/S-methyl-5'-thioadenosine phosphorylase / adenosine deaminase: pgeF.
3. Guanine => Xanthine. Guanine + H2O <=> Xanthine + Ammonia (R01676, EC 3.5.4.3). Catalysed by guanine deaminase: guaD (CO657_14685).
4. Xanthine => Urate. Reaction R02103 (CO657_27925, CO657_27930, xdhA, xdhB, CO657_27935), as in step 7 of module M00958.

## Further reactions
* AMP => Adenine. AMP + H2O <=> Adenine + D-Ribose 5-phosphate (R00182, EC 3.2.2.4). Catalysed by AMP nucleosidase: CO657_05140.
* Adenine <=> AMP. AMP + Diphosphate <=> Adenine + 5-Phospho-alpha-D-ribose 1-diphosphate (R00190, EC 2.4.2.7). Catalysed by adenine phosphoribosyltransferase: CO657_14190.
* Adenine => Hypoxanthine. Adenine + H2O <=> Hypoxanthine + Ammonia (R01244, EC 3.5.4.2). Catalysed by adenine deaminase: ade (CO657_14475), CO657_16250.
* Hypoxanthine => IMP. IMP + Diphosphate <=> Hypoxanthine + 5-Phospho-alpha-D-ribose 1-diphosphate (R01132, EC 2.4.2.8). Catalysed by hypoxanthine phosphoribosyltransferase: hpt (CO657_18360).
* dGTP => Deoxyguanosine. dGTP + H2O <=> Deoxyguanosine + Triphosphate (R01856, EC 3.1.5.1). Catalysed by dGTPase: CO657_07545.
* dGMP => Deoxyguanosine. dGMP + H2O <=> Deoxyguanosine + Orthophosphate (R01968, EC 3.1.3.5, 3.1.3.89). Catalysed by 5'/3'-nucleotidase: surE; 5'-nucleotidase: CO657_05380; 5'-nucleotidase / UDP-sugar diphosphatase: CO657_16995.
* Deoxyguanosine <=> Guanine. Deoxyguanosine + Orthophosphate <=> Guanine + 2-Deoxy-D-ribose 1-phosphate (R01969, EC 2.4.2.1). Catalysed by purine-nucleoside phosphorylase: CO657_21390.
* Guanine => GMP. GMP + Diphosphate <=> Guanine + 5-Phospho-alpha-D-ribose 1-diphosphate (R01229, EC 2.4.2.22, 2.4.2.8). Catalysed by hypoxanthine phosphoribosyltransferase: hpt; xanthine phosphoribosyltransferase: CO657_07180.
* dGMP <=> dGDP. ATP + dGMP <=> ADP + dGDP (R02090, EC 2.7.4.8). Catalysed by guanylate kinase: CO657_05630.
* Cytosine => Uracil. Cytosine + H2O <=> Uracil + Ammonia (R00974, EC 3.5.4.1). Catalysed by cytosine/creatinine deaminase: CO657_33310.
* Uracil => UMP. UMP + Diphosphate <=> Uracil + 5-Phospho-alpha-D-ribose 1-diphosphate (R00966, EC 2.4.2.9). Catalysed by uracil phosphoribosyltransferase: CO657_21415.
* UMP => Uridine. UMP + H2O <=> Uridine + Orthophosphate (R00963, EC 3.1.3.5). Catalysed by 5'/3'-nucleotidase: surE; 5'-nucleotidase / UDP-sugar diphosphatase: CO657_16995.
* CMP => Cytidine. CMP + H2O <=> Cytidine + Orthophosphate (R00511, EC 3.1.3.5). Catalysed by 5'/3'-nucleotidase: surE; 5'-nucleotidase / UDP-sugar diphosphatase: CO657_16995.
* CMP <=> CDP. ATP + CMP <=> ADP + CDP (R00512, EC 2.7.4.25). Catalysed by CMP/dCMP kinase: CO657_20775.
* Cytidine => Uridine. Cytidine + H2O <=> Uridine + Ammonia (R01878, EC 3.5.4.5). Catalysed by cytidine deaminase: CO657_21385.
* dUMP => dUDP. ATP + dUMP <=> ADP + dUDP (R02098, EC 2.7.4.9). Catalysed by dTMP kinase: CO657_09040.
* dUMP => Deoxyuridine. dUMP + H2O <=> Deoxyuridine + Orthophosphate (R02102, EC 3.1.3.5, 3.1.3.89). Catalysed by 5'/3'-nucleotidase: surE; 5'-nucleotidase: CO657_05380; 5'-nucleotidase / UDP-sugar diphosphatase: CO657_16995.
* Deoxyuridine => dUMP. ATP + Deoxyuridine <=> ADP + dUMP (R02099, EC 2.7.1.21). Catalysed by thymidine kinase: CO657_14430.
* dCMP => Deoxycytidine. dCMP + H2O <=> Deoxycytidine + Orthophosphate (R01664, EC 3.1.3.5, 3.1.3.89). Catalysed by 5'/3'-nucleotidase: surE; 5'-nucleotidase: CO657_05380; 5'-nucleotidase / UDP-sugar diphosphatase: CO657_16995.
* dCMP <=> dCDP. ATP + dCMP <=> ADP + dCDP (R01665, EC 2.7.4.25). Catalysed by CMP/dCMP kinase: CO657_20775.
* Deoxycytidine => Deoxyuridine. Deoxycytidine + H2O <=> Deoxyuridine + Ammonia (R02485, EC 3.5.4.5). Catalysed by cytidine deaminase: CO657_21385.
* dCTP => dUTP. dCTP + H2O <=> dUTP + Ammonia (R02325, EC 3.5.4.13). Catalysed by dCTP deaminase: CO657_00915.
* dTMP => Thymidine. dTMP + H2O <=> Thymidine + Orthophosphate (R01569, EC 3.1.3.5, 3.1.3.89). Catalysed by 5'/3'-nucleotidase: surE; 5'-nucleotidase: CO657_05380; 5'-nucleotidase / UDP-sugar diphosphatase: CO657_16995.
* Thymidine => dTMP. ATP + Thymidine <=> ADP + dTMP (R01567, EC 2.7.1.21). Catalysed by thymidine kinase: CO657_14430.
* Thymidine <=> Thymine. Thymidine + Orthophosphate <=> Thymine + 2-Deoxy-D-ribose 1-phosphate (R01570, EC 2.4.2.4). Catalysed by thymidine phosphorylase: deoA (CO657_21405).
* dTTP => dTMP. dTTP + H2O <=> dTMP + Diphosphate (R11323, EC 3.6.1.9, 3.6.1.-). Catalysed by nucleoside triphosphate diphosphatase: CO657_08290; nucleoside triphosphate pyrophosphatase: CO657_01270, CO657_20240.
* Adenosine <=> Adenine. Adenosine + Orthophosphate <=> Adenine + alpha-D-Ribose 1-phosphate (R01561, EC 2.4.2.1). Catalysed by purine-nucleoside phosphorylase: CO657_21390; purine-nucleoside/S-methyl-5'-thioadenosine phosphorylase / adenosine deaminase: pgeF.
* Xanthine => Xanthosine 5'-phosphate. Xanthosine 5'-phosphate + Diphosphate <=> Xanthine + 5-Phospho-alpha-D-ribose 1-diphosphate (R02142, EC 2.4.2.22, 2.4.2.8). Catalysed by hypoxanthine phosphoribosyltransferase: hpt; xanthine phosphoribosyltransferase: CO657_07180.
* Xanthosine 5'-phosphate => Xanthosine. Xanthosine 5'-phosphate + H2O <=> Xanthosine + Orthophosphate (R02719, EC 3.1.3.5). Catalysed by 5'/3'-nucleotidase: surE; 5'-nucleotidase / UDP-sugar diphosphatase: CO657_16995.
* Xanthosine <=> Xanthine. Xanthosine + Orthophosphate <=> Xanthine + alpha-D-Ribose 1-phosphate (R02297, EC 2.4.2.1). Catalysed by purine-nucleoside phosphorylase: CO657_21390.
* ATP => AMP. ATP + H2O <=> AMP + Diphosphate (R00087, EC 3.6.1.9). Catalysed by nucleoside triphosphate diphosphatase: CO657_08290.
* GTP => GMP. GTP + H2O <=> GMP + Diphosphate (R00426, EC 3.6.1.9). Catalysed by nucleoside triphosphate diphosphatase: CO657_08290.
* UTP => UMP. UTP + H2O <=> UMP + Diphosphate (R00662, EC 3.6.1.9, 3.6.1.-). Catalysed by nucleoside triphosphate diphosphatase: CO657_08290; nucleoside triphosphate pyrophosphatase: CO657_01270, CO657_20240.
* CTP => CMP. CTP + H2O <=> CMP + Diphosphate (R00515, EC 3.6.1.9, 3.6.1.-). Catalysed by nucleoside triphosphate diphosphatase: CO657_08290; nucleoside triphosphate pyrophosphatase: CO657_01270, CO657_20240.
* XTP => Xanthosine 5'-phosphate. XTP + H2O <=> Xanthosine 5'-phosphate + Diphosphate (R02720, EC 3.6.1.66). Catalysed by XTP/dITP diphosphohydrolase: rdgB (CO657_00020).
* dIDP <=> dITP. ATP + dIDP <=> ADP + dITP (R03530, EC 2.7.4.6). Catalysed by nucleoside-diphosphate kinase: CO657_05715.
* dITP => 2'-Deoxyinosine 5'-phosphate. dITP + H2O <=> 2'-Deoxyinosine 5'-phosphate + Diphosphate (R03531, EC 3.6.1.66). Catalysed by XTP/dITP diphosphohydrolase: rdgB.
* 2'-Deoxyinosine 5'-phosphate => Deoxyinosine. 2'-Deoxyinosine 5'-phosphate + H2O <=> Deoxyinosine + Orthophosphate (R12958, EC 3.1.3.5, 3.1.3.89). Catalysed by 5'/3'-nucleotidase: surE; 5'-nucleotidase: CO657_05380; 5'-nucleotidase / UDP-sugar diphosphatase: CO657_16995.
* Deoxyinosine <=> Hypoxanthine. Deoxyinosine + Orthophosphate <=> Hypoxanthine + 2-Deoxy-D-ribose 1-phosphate (R02748, EC 2.4.2.1). Catalysed by purine-nucleoside phosphorylase: CO657_21390.
* IDP <=> ITP. ATP + IDP <=> ADP + ITP (R00722, EC 2.7.4.6). Catalysed by nucleoside-diphosphate kinase: CO657_05715.
* dAMP <=> dADP. ATP + dAMP <=> ADP + dADP (R01547, EC 2.7.4.3). Catalysed by adenylate kinase: CO657_06810, CO657_12125.
* dAMP => Deoxyadenosine. dAMP + H2O <=> Deoxyadenosine + Orthophosphate (R02088, EC 3.1.3.5, 3.1.3.89). Catalysed by 5'/3'-nucleotidase: surE; 5'-nucleotidase: CO657_05380; 5'-nucleotidase / UDP-sugar diphosphatase: CO657_16995.
* Deoxyadenosine => Deoxyinosine. Deoxyadenosine + H2O <=> Deoxyinosine + Ammonia (R02556, EC 3.5.4.4). Catalysed by adenosine deaminase: CO657_21420.
* Deoxyadenosine <=> Adenine. Deoxyadenosine + Orthophosphate <=> Adenine + 2-Deoxy-D-ribose 1-phosphate (R02557, EC 2.4.2.1). Catalysed by purine-nucleoside phosphorylase: CO657_21390.

## Modules complete in this genome
* Adenine ribonucleotide biosynthesis, IMP => ADP,ATP (M00049)
* Guanine ribonucleotide biosynthesis, IMP => GDP,GTP (M00050)
* Pyrimidine ribonucleotide biosynthesis, UMP => UDP/UTP,CDP/CTP (M00052)
* Deoxyribonucleotide biosynthesis, ADP/GDP/CDP/UDP => dATP/dGTP/dCTP/dUTP (M00053)
* Pyrimidine deoxyribonucleotide biosynthesis, UDP => dTTP (M00938)
* Guanine ribonucleotide degradation, GMP => Urate (M00959)
* Adenine ribonucleotide degradation, AMP => Urate (M00958)
